AGORA2 Escherichia coli 2864350: Transport, periplasmatic (part 3 of 6)
Organism: Escherichia coli 2864350
1162 reactions.

- crotonobetaine [extracellular space] ⇌ crotonobetaine [periplasm]. crotonobetaine diffusion extracellular to periplasm, no gene assigned.
- crotonobetaine [cytosol] → crotonobetaine [periplasm]. Crotonobetaine transport, periplasmatic, no gene assigned.
- Cu2+ [extracellular space] ⇌ Cu2+ [periplasm]. Cu2+ diffusion extracellular to periplasm, no gene assigned.
- ATP [cytosol] + Cu2+ [periplasm] + H2O [cytosol] → ADP [cytosol] + Cu2+ [cytosol] + H+ [cytosol] + phosphate [cytosol]. Copper transport via ABC system, periplasmatic, no gene assigned.
- ATP [cytosol] + Cu2+ [cytosol] + H2O [cytosol] → ADP [cytosol] + Cu2+ [periplasm] + H+ [cytosol] + phosphate [cytosol]. Copper export via ATPase, periplasmatic, no gene assigned.
- cerivastatin-M1-glucuronide [extracellular space] ⇌ cerivastatin-M1-glucuronide [periplasm]. cerivastatin-M1-glucuronide diffusion extracellular to periplasm, no gene assigned.
- cerivastatin-M1-glucuronide [periplasm] + H+ [periplasm] → cerivastatin-M1-glucuronide [cytosol] + H+ [cytosol]. Glucuronate transport in via proton symport cerivastatin-M1-glucuronide, periplasmatic, no gene assigned.
- cerivastatin-M23-glucuronide [extracellular space] ⇌ cerivastatin-M23-glucuronide [periplasm]. cerivastatin-M23-glucuronide diffusion extracellular to periplasm, no gene assigned.
- cerivastatin-M23-glucuronide [periplasm] + H+ [periplasm] → cerivastatin-M23-glucuronide [cytosol] + H+ [cytosol]. Glucuronate transport in via proton symport cerivastatin-M23-glucuronide, periplasmatic, no gene assigned.
- Cyanate [extracellular space] ⇌ Cyanate [periplasm]. Cyanate diffusion extracellular to periplasm, no gene assigned.
- Cyanate [periplasm] + H+ [periplasm] → Cyanate [cytosol] + H+ [cytosol]. Cyanate transport via proton symport, periplasmatic, no gene assigned.
- Cytidine [extracellular space] ⇌ Cytidine [periplasm]. Cytidine diffusion extracellular to periplasm, no gene assigned.
- Cytidine [periplasm] + H+ [periplasm] → Cytidine [cytosol] + H+ [cytosol]. cytidine transport in via proton symport, periplasmatic, no gene assigned.
- Cytidine [periplasm] + Sodium [periplasm] → Cytidine [cytosol] + Sodium [cytosol]. Cytidine Transport in via Sodium Symport, periplasmatic, no gene assigned.
- Clonazepam [extracellular space] ⇌ Clonazepam [periplasm]. Clonazepam diffusion extracellular to periplasm, no gene assigned.
- Deaminated Amiodarone Glucuronide (M14) [extracellular space] ⇌ Deaminated Amiodarone Glucuronide (M14) [periplasm]. Deaminated Amiodarone Glucuronide (M14) diffusion extracellular to periplasm, no gene assigned.
- Deaminated Amiodarone Glucuronide (M14) [periplasm] + H+ [periplasm] → Deaminated Amiodarone Glucuronide (M14) [cytosol] + H+ [cytosol]. Glucuronate transport in via proton symport Deaminated Amiodarone Glucuronide (M14), periplasmatic, no gene assigned.
- Deaminated Amiodarone (M5) [cytosol] → Deaminated Amiodarone (M5) [periplasm]. beta-glucuronidase reaction product export Deaminated Amiodarone (M5), periplasmatic, no gene assigned.
- Deaminated Amiodarone (M5) [extracellular space] ⇌ Deaminated Amiodarone (M5) [periplasm]. Deaminated Amiodarone (M5) diffusion extracellular to periplasm, no gene assigned.
- 2-deoxyadenosine [extracellular space] ⇌ 2-deoxyadenosine [periplasm]. 2-deoxyadenosine diffusion extracellular to periplasm, no gene assigned.
- 2-deoxyadenosine [periplasm] + H+ [periplasm] ⇌ 2-deoxyadenosine [cytosol] + H+ [cytosol]. deoxyadenosine transport in via proton symport reversible, periplasmatic, no gene assigned.
- Diclofenac Acyl Glucuronide [extracellular space] ⇌ Diclofenac Acyl Glucuronide [periplasm]. Diclofenac Acyl Glucuronide diffusion extracellular to periplasm, no gene assigned.
- Diclofenac Acyl Glucuronide [periplasm] + H+ [periplasm] → Diclofenac Acyl Glucuronide [cytosol] + H+ [cytosol]. Glucuronate transport in via proton symport Diclofenac Acyl Glucuronide, periplasmatic, no gene assigned.
- Diclofenac [cytosol] → Diclofenac [periplasm]. beta-glucuronidase reaction product export Diclofenac, periplasmatic, no gene assigned.
- Diclofenac [extracellular space] ⇌ Diclofenac [periplasm]. Diclofenac diffusion extracellular to periplasm, no gene assigned.
- deoxycholic acid [extracellular space] ⇌ deoxycholic acid [periplasm]. deoxycholic acid diffusion extracellular to periplasm, no gene assigned.
- Deoxycytidine [extracellular space] ⇌ Deoxycytidine [periplasm]. Deoxycytidine diffusion extracellular to periplasm, no gene assigned.
- Deoxycytidine [periplasm] + H+ [periplasm] ⇌ Deoxycytidine [cytosol] + H+ [cytosol]. deoxycytidine transport in via proton symport reversible, periplasmatic, no gene assigned.
- Di-N-Desethylamiodarone Glucuronide Conjugate (DDEA_Glc) [extracellular space] ⇌ Di-N-Desethylamiodarone Glucuronide Conjugate (DDEA_Glc) [periplasm]. Di-N-Desethylamiodarone Glucuronide Conjugate (DDEA_Glc)  diffusion extracellular to periplasm, no gene assigned.
- Di-N-Desethylamiodarone Glucuronide Conjugate (DDEA_Glc) [periplasm] + H+ [periplasm] → Di-N-Desethylamiodarone Glucuronide Conjugate (DDEA_Glc) [cytosol] + H+ [cytosol]. Glucuronate transport in via proton symport Di-N-Desethylamiodarone Glucuronide Conjugate (DDEA_Glc), periplasmatic, no gene assigned.
- Di-N-Desethylamiodarone (DDEA) [cytosol] → Di-N-Desethylamiodarone (DDEA) [periplasm]. beta-glucuronidase reaction product export Di-N-Desethylamiodarone (DDEA), periplasmatic, no gene assigned.
- Di-N-Desethylamiodarone (DDEA) [extracellular space] ⇌ Di-N-Desethylamiodarone (DDEA) [periplasm]. Di-N-Desethylamiodarone (DDEA)  diffusion extracellular to periplasm, no gene assigned.
- Desmethylastemozole Glucuronide [extracellular space] ⇌ Desmethylastemozole Glucuronide [periplasm]. Desmethylastemozole Glucuronide diffusion extracellular to periplasm, no gene assigned.
- Desmethylastemozole Glucuronide [periplasm] + H+ [periplasm] → Desmethylastemozole Glucuronide [cytosol] + H+ [cytosol]. Glucuronate transport in via proton symport Desmethylastemozole Glucuronide, periplasmatic, no gene assigned.
- Desmethylastemizole [cytosol] → Desmethylastemizole [periplasm]. beta-glucuronidase reaction product export Desmethylastemizole, periplasmatic, no gene assigned.
- Desmethylastemizole [extracellular space] ⇌ Desmethylastemizole [periplasm]. Desmethylastemizole diffusion extracellular to periplasm, no gene assigned.
- Gemcitabine [extracellular space] ⇌ Gemcitabine [periplasm]. Gemcitabine diffusion extracellular to periplasm, no gene assigned.
- Gemcitabine + H2O + H+ → 2,2-Difluorodeoxyuridine + Ammonium in the periplasm. Cytidine Deaminase (Gemcitabine), periplasmatic, no gene assigned.
- 2,2-Difluorodeoxyuridine [extracellular space] ⇌ 2,2-Difluorodeoxyuridine [periplasm]. 2,2-Difluorodeoxyuridine diffusion extracellular to periplasm, no gene assigned.
- glycochenodeoxycholate [extracellular space] ⇌ glycochenodeoxycholate [periplasm]. glycochenodeoxycholate diffusion extracellular to periplasm, no gene assigned.
- Deoxyguanosine [extracellular space] ⇌ Deoxyguanosine [periplasm]. Deoxyguanosine diffusion extracellular to periplasm, no gene assigned.
- Deoxyguanosine [periplasm] + H+ [periplasm] → Deoxyguanosine [cytosol] + H+ [cytosol]. deoxyguanosine transport in via proton symport, periplasmatic, no gene assigned.
- 2,3-dihydroxicinnamic acid [extracellular space] ⇌ 2,3-dihydroxicinnamic acid [periplasm]. 2,3-dihydroxicinnamic acid diffusion extracellular to periplasm, no gene assigned.
- 2,3-dihydroxicinnamic acid [periplasm] + H+ [periplasm] ⇌ 2,3-dihydroxicinnamic acid [cytosol] + H+ [cytosol]. 2,3-dihydroxicinnamic acid transport in via proton symport reversible, periplasmatic, no gene assigned.
- 3-(2,3-Dihydroxyphenyl)propanoate [extracellular space] ⇌ 3-(2,3-Dihydroxyphenyl)propanoate [periplasm]. 3-(2,3-Dihydroxyphenyl)propanoate diffusion extracellular to periplasm, no gene assigned.
- 3-(2,3-Dihydroxyphenyl)propanoate [periplasm] + H+ [periplasm] ⇌ 3-(2,3-Dihydroxyphenyl)propanoate [cytosol] + H+ [cytosol]. 3-(2,3-Dihydroxyphenyl)propanoate transport in via proton symport reversible, periplasmatic, no gene assigned.
- Digoxin 16-Glucuronide [extracellular space] ⇌ Digoxin 16-Glucuronide [periplasm]. Digoxin 16-Glucuronide diffusion extracellular to periplasm, no gene assigned.
- Digoxin 16-Glucuronide [periplasm] + H+ [periplasm] → Digoxin 16-Glucuronide [cytosol] + H+ [cytosol]. Glucuronate transport in via proton symport Digoxin 16-Glucuronide, periplasmatic, no gene assigned.
- Digoxin [cytosol] → Digoxin [periplasm]. beta-glucuronidase reaction product export Digoxin, periplasmatic, no gene assigned.
- Digoxin [extracellular space] ⇌ Digoxin [periplasm]. Digoxin diffusion extracellular to periplasm, no gene assigned.
- Deoxyinosine [extracellular space] ⇌ Deoxyinosine [periplasm]. Deoxyinosine diffusion extracellular to periplasm, no gene assigned.
- Deoxyinosine [periplasm] + H+ [periplasm] → Deoxyinosine [cytosol] + H+ [cytosol]. deoxyinosine transport in via proton symport, periplasmatic, no gene assigned.
- Deleobuvir Glucuronide [extracellular space] ⇌ Deleobuvir Glucuronide [periplasm]. Deleobuvir Glucuronide diffusion extracellular to periplasm, no gene assigned.
- Deleobuvir Glucuronide [periplasm] + H+ [periplasm] → Deleobuvir Glucuronide [cytosol] + H+ [cytosol]. Glucuronate transport in via proton symport Deleobuvir Glucuronide, periplasmatic, no gene assigned.
- Deleobuvir [cytosol] → Deleobuvir [periplasm]. beta-glucuronidase reaction product export Deleobuvir, periplasmatic, no gene assigned.
- Deleobuvir [extracellular space] ⇌ Deleobuvir [periplasm]. Deleobuvir diffusion extracellular to periplasm, no gene assigned.
- Dimethylamine [extracellular space] ⇌ Dimethylamine [periplasm]. Dimethylamine diffusion extracellular to periplasm, no gene assigned.
- Dimethylamine [periplasm] + H+ [periplasm] ⇌ Dimethylamine [cytosol] + H+ [cytosol]. Dimethylamine transport via proton symport, reversible, periplasmatic, no gene assigned.
- Dimethyl sulfoxide [extracellular space] ⇌ Dimethyl sulfoxide [periplasm]. Dimethyl sulfoxide diffusion extracellular to periplasm, no gene assigned.
- Dimethyl sulfide [extracellular space] ⇌ Dimethyl sulfide [periplasm]. Dimethyl sulfide diffusion extracellular to periplasm, no gene assigned.
- 5-O-Desmethyl Donepezil [cytosol] → 5-O-Desmethyl Donepezil [periplasm]. beta-glucuronidase reaction product export 5-O-Desmethyl Donepezil, periplasmatic, no gene assigned.
- 5-O-Desmethyl Donepezil [extracellular space] ⇌ 5-O-Desmethyl Donepezil [periplasm]. 5-O-Desmethyl Donepezil diffusion extracellular to periplasm, no gene assigned.
- 6-O-Desmethyldonepezil [cytosol] → 6-O-Desmethyldonepezil [periplasm]. beta-glucuronidase reaction product export 6-O-Desmethyldonepezil, periplasmatic, no gene assigned.
- 6-O-Desmethyldonepezil [extracellular space] ⇌ 6-O-Desmethyldonepezil [periplasm]. 6-O-Desmethyldonepezil diffusion extracellular to periplasm, no gene assigned.
- Donepezil Metabolite M11 [extracellular space] ⇌ Donepezil Metabolite M11 [periplasm]. Donepezil Metabolite M11 diffusion extracellular to periplasm, no gene assigned.
- Donepezil Metabolite M11 [periplasm] + H+ [periplasm] → Donepezil Metabolite M11 [cytosol] + H+ [cytosol]. Glucuronate transport in via proton symport Donepezil Metabolite M11, periplasmatic, no gene assigned.
- Donepezil Metabolite M12 [extracellular space] ⇌ Donepezil Metabolite M12 [periplasm]. Donepezil Metabolite M12 diffusion extracellular to periplasm, no gene assigned.
- Donepezil Metabolite M12 [periplasm] + H+ [periplasm] → Donepezil Metabolite M12 [cytosol] + H+ [cytosol]. Glucuronate transport in via proton symport Donepezil Metabolite M12, periplasmatic, no gene assigned.
- Donepezil Metabolite M13 [extracellular space] ⇌ Donepezil Metabolite M13 [periplasm]. Donepezil Metabolite M13 diffusion extracellular to periplasm, no gene assigned.
- Donepezil Metabolite M13 [periplasm] + H+ [periplasm] → Donepezil Metabolite M13 [cytosol] + H+ [cytosol]. Glucuronate transport in via proton symport Donepezil Metabolite M13, periplasmatic, no gene assigned.
- Donepezil Metabolite M14 [extracellular space] ⇌ Donepezil Metabolite M14 [periplasm]. Donepezil Metabolite M14 diffusion extracellular to periplasm, no gene assigned.
- Donepezil Metabolite M14 [periplasm] + H+ [periplasm] → Donepezil Metabolite M14 [cytosol] + H+ [cytosol]. Glucuronate transport in via proton symport Donepezil Metabolite M14, periplasmatic, no gene assigned.
- Donepezil Metabolite M9 [cytosol] → Donepezil Metabolite M9 [periplasm]. beta-glucuronidase reaction product export Donepezil Metabolite M9, periplasmatic, no gene assigned.
- Donepezil Metabolite M9 [extracellular space] ⇌ Donepezil Metabolite M9 [periplasm]. Donepezil Metabolite M9 diffusion extracellular to periplasm, no gene assigned.
- Etravarine Dihydroxylated Glucuronide [extracellular space] ⇌ Etravarine Dihydroxylated Glucuronide [periplasm]. Etravarine Dihydroxylated Glucuronide diffusion extracellular to periplasm, no gene assigned.
- Etravarine Dihydroxylated Glucuronide [periplasm] + H+ [periplasm] → Etravarine Dihydroxylated Glucuronide [cytosol] + H+ [cytosol]. Glucuronate transport in via proton symport Etravarine Dihydroxylated Glucuronide, periplasmatic, no gene assigned.
- Etravarine Dihydroxylated (M4, M5, M6) [cytosol] → Etravarine Dihydroxylated (M4, M5, M6) [periplasm]. beta-glucuronidase reaction product export Etravarine Dihydroxylated (M4  M5  M6), periplasmatic, no gene assigned.
- Etravarine Dihydroxylated (M4, M5, M6) [extracellular space] ⇌ Etravarine Dihydroxylated (M4, M5, M6) [periplasm]. Etravarine Dihydroxylated (M4, M5, M6) diffusion extracellular to periplasm, no gene assigned.
- Dihydroxyvoriconazole Glucuronide [extracellular space] ⇌ Dihydroxyvoriconazole Glucuronide [periplasm]. Dihydroxyvoriconazole Glucuronide diffusion extracellular to periplasm, no gene assigned.
- Dihydroxyvoriconazole Glucuronide [periplasm] + H+ [periplasm] → Dihydroxyvoriconazole Glucuronide [cytosol] + H+ [cytosol]. Glucuronate transport in via proton symport Dihydroxyvoriconazole Glucuronide, periplasmatic, no gene assigned.
- Dihydroxyvoriconazole [cytosol] → Dihydroxyvoriconazole [periplasm]. beta-glucuronidase reaction product export Dihydroxyvoriconazole, periplasmatic, no gene assigned.
- Dihydroxyvoriconazole [extracellular space] ⇌ Dihydroxyvoriconazole [periplasm]. Dihydroxyvoriconazole diffusion extracellular to periplasm, no gene assigned.
- 2-deoxy-D-ribose [extracellular space] ⇌ 2-deoxy-D-ribose [periplasm]. 2-deoxy-D-ribose diffusion extracellular to periplasm, no gene assigned.
- ATP [cytosol] + 2-deoxy-D-ribose [periplasm] + H2O [cytosol] → ADP [cytosol] + 2-deoxy-D-ribose [cytosol] + H+ [cytosol] + phosphate [cytosol]. Deoxyribose transport via ABC system, periplasmatic, no gene assigned.
- Deoxyuridine [extracellular space] ⇌ Deoxyuridine [periplasm]. Deoxyuridine diffusion extracellular to periplasm, no gene assigned.
- Deoxyuridine [periplasm] + H+ [periplasm] → Deoxyuridine [cytosol] + H+ [cytosol]. deoxyuridine transport in via proton symport, periplasmatic, no gene assigned.
- Dextrorphan O-Glucuronide [extracellular space] ⇌ Dextrorphan O-Glucuronide [periplasm]. Dextrorphan O-Glucuronide diffusion extracellular to periplasm, no gene assigned.
- Dextrorphan O-Glucuronide [periplasm] + H+ [periplasm] → Dextrorphan O-Glucuronide [cytosol] + H+ [cytosol]. Glucuronate transport in via proton symport Dextrorphan O-Glucuronide, periplasmatic, no gene assigned.
- Dextrorphan [cytosol] → Dextrorphan [periplasm]. beta-glucuronidase reaction product export Dextrorphan, periplasmatic, no gene assigned.
- Dextrorphan [extracellular space] ⇌ Dextrorphan [periplasm]. Dextrorphan diffusion extracellular to periplasm, no gene assigned.
- Efavirenz Glucuronide [extracellular space] ⇌ Efavirenz Glucuronide [periplasm]. Efavirenz Glucuronide diffusion extracellular to periplasm, no gene assigned.
- Efavirenz Glucuronide [periplasm] + H+ [periplasm] → Efavirenz Glucuronide [cytosol] + H+ [cytosol]. Glucuronate transport in via proton symport Efavirenz Glucuronide, periplasmatic, no gene assigned.
- Efavirenz [cytosol] → Efavirenz [periplasm]. beta-glucuronidase reaction product export Efavirenz, periplasmatic, no gene assigned.
- Efavirenz [extracellular space] ⇌ Efavirenz [periplasm]. Efavirenz diffusion extracellular to periplasm, no gene assigned.
- Eltrombopag Glucuronide (M2) [extracellular space] ⇌ Eltrombopag Glucuronide (M2) [periplasm]. Eltrombopag Glucuronide (M2) diffusion extracellular to periplasm, no gene assigned.
- Eltrombopag Glucuronide (M2) [periplasm] + H+ [periplasm] → Eltrombopag Glucuronide (M2) [cytosol] + H+ [cytosol]. Glucuronate transport in via proton symport Eltrombopag Glucuronide (M2), periplasmatic, no gene assigned.
- Eltrombopag M3 (Glucuronide Conjugate) [extracellular space] ⇌ Eltrombopag M3 (Glucuronide Conjugate) [periplasm]. Eltrombopag M3 (Glucuronide Conjugate) diffusion extracellular to periplasm, no gene assigned.
- Eltrombopag M3 (Glucuronide Conjugate) [periplasm] + H+ [periplasm] → Eltrombopag M3 (Glucuronide Conjugate) [cytosol] + H+ [cytosol]. Glucuronate transport in via proton symport Eltrombopag M3 (Glucuronide Conjugate), periplasmatic, no gene assigned.
- Eltrombopag M4 (Glucuronide Conjugate) [extracellular space] ⇌ Eltrombopag M4 (Glucuronide Conjugate) [periplasm]. Eltrombopag M4 (Glucuronide Conjugate) diffusion extracellular to periplasm, no gene assigned.
- Eltrombopag M4 (Glucuronide Conjugate) [periplasm] + H+ [periplasm] → Eltrombopag M4 (Glucuronide Conjugate) [cytosol] + H+ [cytosol]. Glucuronate transport in via proton symport Eltrombopag M4 (Glucuronide Conjugate), periplasmatic, no gene assigned.
- Eltrombopag [cytosol] → Eltrombopag [periplasm]. beta-glucuronidase reaction product export Eltrombopag, periplasmatic, no gene assigned.
- Eltrombopag [extracellular space] ⇌ Eltrombopag [periplasm]. Eltrombopag diffusion extracellular to periplasm, no gene assigned.
- 17beta-estradiol 3-glucosiduronic acid [extracellular space] ⇌ 17beta-estradiol 3-glucosiduronic acid [periplasm]. 17beta-estradiol 3-glucosiduronic acid diffusion extracellular to periplasm, no gene assigned.
- 17beta-estradiol 3-glucosiduronic acid [periplasm] + H+ [periplasm] → 17beta-estradiol 3-glucosiduronic acid [cytosol] + H+ [cytosol]. Glucuronate transport in via proton symport estradiol-17-glucuronide, periplasmatic, no gene assigned.
- Estradiol c [cytosol] → Estradiol c [periplasm]. beta-glucuronidase reaction product export estradiol, periplasmatic, no gene assigned.
- Estradiol c [extracellular space] ⇌ Estradiol c [periplasm]. estradiol diffusion extracellular to periplasm, no gene assigned.
- 16-Glucuronide-estriol [extracellular space] ⇌ 16-Glucuronide-estriol [periplasm]. 16-Glucuronide-estriol diffusion extracellular to periplasm, no gene assigned.
- 16-Glucuronide-estriol [periplasm] + H+ [periplasm] → 16-Glucuronide-estriol [cytosol] + H+ [cytosol]. Glucuronate transport in via proton symport estriol-16-glucuronide, periplasmatic, no gene assigned.
- Estriol c [cytosol] → Estriol c [periplasm]. beta-glucuronidase reaction product export estriol, periplasmatic, no gene assigned.
- Estriol c [extracellular space] ⇌ Estriol c [periplasm]. estriol diffusion extracellular to periplasm, no gene assigned.
- estrone 3-glucosiduronic acid [extracellular space] ⇌ estrone 3-glucosiduronic acid [periplasm]. estrone 3-glucosiduronic acid diffusion extracellular to periplasm, no gene assigned.
- estrone 3-glucosiduronic acid [periplasm] + H+ [periplasm] → estrone 3-glucosiduronic acid [cytosol] + H+ [cytosol]. Glucuronate transport in via proton symport Estrone-3-glucuronide, periplasmatic, no gene assigned.
- Estrone cytosol [extracellular space] ⇌ Estrone cytosol [periplasm]. estrone diffusion extracellular to periplasm, no gene assigned.
- Estrone cytosol [cytosol] → Estrone cytosol [periplasm]. beta-glucuronidase reaction product export estrone, periplasmatic, no gene assigned.
- Ethanolamine [extracellular space] ⇌ Ethanolamine [periplasm]. etha[c] diffusion extracellular to periplasm, no gene assigned.
- Ethanolamine [periplasm] + H+ [periplasm] → Ethanolamine [cytosol] + H+ [cytosol]. Ethanolamine transport in via proton symport, periplasmatic, no gene assigned.
- ethanesulfonate [extracellular space] ⇌ ethanesulfonate [periplasm]. ethanesulfonate diffusion extracellular to periplasm, no gene assigned.
- ATP [cytosol] + ethanesulfonate [periplasm] + H2O [cytosol] → ADP [cytosol] + ethanesulfonate [cytosol] + H+ [cytosol] + phosphate [cytosol]. ethanesulfonate transport via ABC system, periplasmatic, no gene assigned.
- Ethanol [extracellular space] ⇌ Ethanol [periplasm]. ethanol diffusion extracellular to periplasm, no gene assigned.
- Ethanol [periplasm] + H+ [periplasm] ⇌ Ethanol [cytosol] + H+ [cytosol]. ethanol reversible transport via proton symport, periplasmatic, no gene assigned.
- Ezetimibe Glucuronide [extracellular space] ⇌ Ezetimibe Glucuronide [periplasm]. Ezetimibe Glucuronide diffusion extracellular to periplasm, no gene assigned.
- Ezetimibe Glucuronide [periplasm] + H+ [periplasm] → Ezetimibe Glucuronide [cytosol] + H+ [cytosol]. Glucuronate transport in via proton symport Ezetimibe Glucuronide, periplasmatic, no gene assigned.
- Ezetimibe [cytosol] → Ezetimibe [periplasm]. beta-glucuronidase reaction product export Ezetimibe, periplasmatic, no gene assigned.
- Ezetimibe [extracellular space] ⇌ Ezetimibe [periplasm]. Ezetimibe diffusion extracellular to periplasm, no gene assigned.
- formaldehyde [extracellular space] ⇌ formaldehyde [periplasm]. formaldehyde diffusion extracellular to periplasm, no gene assigned.
- formaldehyde [periplasm] ⇌ formaldehyde [cytosol]. Free Diffusion, periplasmatic, no gene assigned.
- 5-Fluorocytosine [extracellular space] ⇌ 5-Fluorocytosine [periplasm]. 5-Fluorocytosine diffusion extracellular to periplasm, no gene assigned.
- 5-Fluorocytosine [periplasm] ⇌ 5-Fluorocytosine [cytosol]. 5-fluorocytosine transport via Faciliated Diffusion, periplasmatic, no gene assigned.
- Fe2+ [extracellular space] ⇌ Fe2+ [periplasm]. Fe2+ diffusion extracellular to periplasm, no gene assigned.
- ATP [cytosol] + Fe2+ [periplasm] + H2O [cytosol] → ADP [cytosol] + Fe2+ [cytosol] + H+ [cytosol] + phosphate [cytosol]. iron (II) transport via ABC system, periplasmatic, no gene assigned.
- Fe3+ [extracellular space] ⇌ Fe3+ [periplasm]. Fe3+ diffusion extracellular to periplasm, no gene assigned.
- ATP [cytosol] + Fe3+ [periplasm] + H2O [cytosol] → ADP [cytosol] + Fe3+ [cytosol] + H+ [cytosol] + phosphate [cytosol]. iron (III) transport via ABC system, periplasmatic (EC 3.6.3.30), no gene assigned.
- Fe3+ [periplasm] → Fe3+ [cytosol]. iron III transport, periplasmatic, no gene assigned.
- Ferrichrome [extracellular space] ⇌ Ferrichrome [periplasm]. Ferrichrome diffusion extracellular to periplasm, no gene assigned.
- ATP [cytosol] + Ferrichrome [periplasm] + H2O [cytosol] → ADP [cytosol] + Ferrichrome [cytosol] + H+ [cytosol] + phosphate [cytosol]. Ferrichrome transport via ABC module, periplasmatic (EC 3.6.3.34), no gene assigned.
- Folate [cytosol] → Folate [periplasm]. Folate secretion, periplasmatic, no gene assigned.
- Folate [extracellular space] ⇌ Folate [periplasm]. Folate diffusion extracellular to periplasm, no gene assigned.
- Formate [extracellular space] ⇌ Formate [periplasm]. Formate diffusion extracellular to periplasm, no gene assigned.
- Formate [periplasm] + H+ [periplasm] ⇌ Formate [cytosol] + H+ [cytosol]. formate transport in via proton symport, periplasmatic, no gene assigned.
- D-Fructuronate [extracellular space] ⇌ D-Fructuronate [periplasm]. D-Fructuronate diffusion extracellular to periplasm, no gene assigned.
- D-Fructuronate [periplasm] + H+ [periplasm] ⇌ D-Fructuronate [cytosol] + H+ [cytosol]. D-fructuronate transport via proton symport, reversible, periplasmatic, no gene assigned.
- D-Fructose [extracellular space] ⇌ D-Fructose [periplasm]. D-Fructose diffusion extracellular to periplasm, no gene assigned.
- D-Fructose [periplasm] + Phosphoenolpyruvate [cytosol] → D-Fructose 1-phosphate [cytosol] + Pyruvate [cytosol]. D-fructose transport via PEP:Pyr PTS, periplasmatic, no gene assigned.
- L-Fucose 1-phosphate [extracellular space] ⇌ L-Fucose 1-phosphate [periplasm]. L-Fucose 1-phosphate diffusion extracellular to periplasm, no gene assigned.
- L-Fucose 1-phosphate [periplasm] + 2 phosphate [cytosol] ⇌ L-Fucose 1-phosphate [cytosol] + 2 phosphate [periplasm]. Fucose 1-phosphate transport via phosphate antiport, periplasmatic, no gene assigned.
- Fumarate [extracellular space] ⇌ Fumarate [periplasm]. Fumarate diffusion extracellular to periplasm, no gene assigned.
- Fumarate [periplasm] + 2 H+ [periplasm] → Fumarate [cytosol] + 2 H+ [cytosol]. Fumarate transport via proton symport (2 H), periplasmatic, no gene assigned.
- Fumarate [cytosol] ⇌ Fumarate [periplasm]. Fumarate transport via diffusion, periplasmatic, no gene assigned.
- Fumarate [periplasm] + H+ [periplasm] → Fumarate [cytosol] + H+ [cytosol]. fumarate irreversible transport via symport, periplasmatic, no gene assigned.
- fluvstatin-glucuronide [extracellular space] ⇌ fluvstatin-glucuronide [periplasm]. fluvstatin-glucuronide diffusion extracellular to periplasm, no gene assigned.
- fluvstatin-glucuronide [periplasm] + H+ [periplasm] → fluvstatin-glucuronide [cytosol] + H+ [cytosol]. Glucuronate transport in via proton symport fluvstatin-glucuronide, periplasmatic, no gene assigned.
- des-isopropyl-dihydro-fluvastatin-tetranor-glucuronide [extracellular space] ⇌ des-isopropyl-dihydro-fluvastatin-tetranor-glucuronide [periplasm]. des-isopropyl-dihydro-fluvastatin-tetranor-glucuronide diffusion extracellular to periplasm, no gene assigned.
- des-isopropyl-dihydro-fluvastatin-tetranor-glucuronide [periplasm] + H+ [periplasm] → des-isopropyl-dihydro-fluvastatin-tetranor-glucuronide [cytosol] + H+ [cytosol]. Glucuronate transport in via proton symport des-isopropyl-dihydro-fluvastatin-tetranor-glucuronide, periplasmatic, no gene assigned.
- des-isopropyl-dihydro-fluvastatin-tetranor [cytosol] → des-isopropyl-dihydro-fluvastatin-tetranor [periplasm]. beta-glucuronidase reaction product export des-isopropyl-dihydro-fluvastatin-tetranor, periplasmatic, no gene assigned.
- des-isopropyl-dihydro-fluvastatin-tetranor [extracellular space] ⇌ des-isopropyl-dihydro-fluvastatin-tetranor [periplasm]. des-isopropyl-dihydro-fluvastatin-tetranor diffusion extracellular to periplasm, no gene assigned.
- fluvastatin [cytosol] → fluvastatin [periplasm]. beta-glucuronidase reaction product export fluvastatin, periplasmatic, no gene assigned.
- fluvastatin [extracellular space] ⇌ fluvastatin [periplasm]. fluvastatin diffusion extracellular to periplasm, no gene assigned.
- D-Glucose 6-phosphate [extracellular space] ⇌ D-Glucose 6-phosphate [periplasm]. D-Glucose 6-phosphate diffusion extracellular to periplasm, no gene assigned.
- D-Glucose 6-phosphate [periplasm] + 2 phosphate [cytosol] → D-Glucose 6-phosphate [cytosol] + 2 phosphate [periplasm]. Glucose-6-phosphate transport via phosphate antiport, periplasmatic, no gene assigned.
- D-Galactonate [extracellular space] ⇌ D-Galactonate [periplasm]. D-Galactonate diffusion extracellular to periplasm, no gene assigned.
- D-Galactonate [periplasm] + H+ [periplasm] ⇌ D-Galactonate [cytosol] + H+ [cytosol]. D-galactonate transport via proton symport, reversible, periplasmatic, no gene assigned.
- D-Galactarate [extracellular space] ⇌ D-Galactarate [periplasm]. D-Galactarate diffusion extracellular to periplasm, no gene assigned.
- D-Galactarate [periplasm] + H+ [periplasm] ⇌ D-Galactarate [cytosol] + H+ [cytosol]. galactarate transport in via proton symport, periplasmatic, no gene assigned.
- galactitol [extracellular space] ⇌ galactitol [periplasm]. galactitol diffusion extracellular to periplasm, no gene assigned.
- galactitol [periplasm] + Phosphoenolpyruvate [cytosol] → Galactitol 1-phosphate [cytosol] + Pyruvate [cytosol]. Galactitol transport via PEP:Pyr PTS, periplasmatic, no gene assigned.
- D-Galacturonate [cytosol] + H+ [cytosol] ⇌ D-Galacturonate [periplasm] + H+ [periplasm]. galacturonate transport in via proton symport, periplasmatic, no gene assigned.
- D-Galacturonate [extracellular space] ⇌ D-Galacturonate [periplasm]. D-Galacturonate diffusion extracellular to periplasm, no gene assigned.
- D-Galactose [extracellular space] ⇌ D-Galactose [periplasm]. D-Galactose diffusion extracellular to periplasm, no gene assigned.
- ATP [cytosol] + D-Galactose [periplasm] + H2O [cytosol] → ADP [cytosol] + D-Galactose [cytosol] + H+ [cytosol] + phosphate [cytosol]. D-galactose transport via ABC system, periplasmatic (EC 3.6.3.17), no gene assigned.
- D-Galactose [periplasm] ⇌ D-Galactose [cytosol]. Galactose Transport (Uniport), periplasmatic, no gene assigned.
- D-Galactose [periplasm] + 2 H+ [periplasm] → D-Galactose [cytosol] + 2 H+ [cytosol]. D-Galactose Transport via Proton Symport, periplasmatic, no gene assigned.
- D-Glucosamine [extracellular space] ⇌ D-Glucosamine [periplasm]. D-Glucosamine diffusion extracellular to periplasm, no gene assigned.
- D-Glucosamine [periplasm] + Phosphoenolpyruvate [cytosol] → D-Glucosamine 6-phosphate [cytosol] + Pyruvate [cytosol]. D-glucosamine transport via PEP:Pyr PTS, periplasmatic, no gene assigned.
- gamma-butyrobetaine [cytosol] → gamma-butyrobetaine [periplasm]. gamma-butyrobetaine transport, periplasmatic, no gene assigned.
- glycocholate [extracellular space] ⇌ glycocholate [periplasm]. Glycocholate diffusion extracellular to periplasm, no gene assigned.
- glucuronide-conjugate of 3-methoxy-acetaminophen [extracellular space] ⇌ glucuronide-conjugate of 3-methoxy-acetaminophen [periplasm]. glucuronide-conjugate of 3-methoxy-acetaminophen diffusion extracellular to periplasm, no gene assigned.
- glucuronide-conjugate of 3-methoxy-acetaminophen [periplasm] + H+ [periplasm] → glucuronide-conjugate of 3-methoxy-acetaminophen [cytosol] + H+ [cytosol]. Glucuronate transport in via proton symport glucuronide-conjugate of 3-methoxy-acetaminophen, periplasmatic, no gene assigned.
- D-gluconate [extracellular space] ⇌ D-gluconate [periplasm]. D-gluconate diffusion extracellular to periplasm, no gene assigned.
- D-gluconate [periplasm] + H+ [periplasm] ⇌ D-gluconate [cytosol] + H+ [cytosol]. D-gluconate transport via proton symport, reversible, periplasmatic, no gene assigned.
- D-glucarate(2-) [extracellular space] ⇌ D-glucarate(2-) [periplasm]. D-glucarate(2-) diffusion extracellular to periplasm, no gene assigned.
- D-glucarate(2-) [periplasm] + H+ [periplasm] ⇌ D-glucarate(2-) [cytosol] + H+ [cytosol]. glucarate transport in via proton symport, periplasmatic, no gene assigned.
- D-glucuronate [extracellular space] ⇌ D-glucuronate [periplasm]. D-glucuronate diffusion extracellular to periplasm, no gene assigned.
- D-glucuronate [periplasm] + H+ [periplasm] ⇌ D-glucuronate [cytosol] + H+ [cytosol]. glucuronate transport in via proton symport, periplasmatic, no gene assigned.
- D-glucose [extracellular space] ⇌ D-glucose [periplasm]. D-glucose diffusion extracellular to periplasm, no gene assigned.
- ATP [cytosol] + D-glucose [periplasm] + H2O [cytosol] → ADP [cytosol] + D-glucose [cytosol] + H+ [cytosol] + phosphate [cytosol]. D-glucose transport via ABC system, periplasmatic (EC 3.6.3.17), no gene assigned.
- D-glucose [periplasm] + Phosphoenolpyruvate [cytosol] → D-Glucose 6-phosphate [cytosol] + Pyruvate [cytosol]. D-glucose transport via PEP:Pyr PTS, periplasmatic, no gene assigned.
- L-glutamine [extracellular space] ⇌ L-glutamine [periplasm]. L-glutamine diffusion extracellular to periplasm, no gene assigned.
- ATP [cytosol] + L-glutamine [periplasm] + H2O [cytosol] → ADP [cytosol] + L-glutamine [cytosol] + H+ [cytosol] + phosphate [cytosol]. L-glutamine transport via ABC system, periplasmatic (EC 3.6.3.21), no gene assigned.
- L-glutamine [periplasm] + H+ [periplasm] ⇌ L-glutamine [cytosol] + H+ [cytosol]. L-glutamine reversible transport via proton symport, periplasmatic, no gene assigned.
- Galantamine Glucuronide [extracellular space] ⇌ Galantamine Glucuronide [periplasm]. Galantamine Glucuronide diffusion extracellular to periplasm, no gene assigned.
- Galantamine Glucuronide [periplasm] + H+ [periplasm] → Galantamine Glucuronide [cytosol] + H+ [cytosol]. Glucuronate transport in via proton symport Galantamine Glucuronide, periplasmatic, no gene assigned.
- Galantamine [cytosol] → Galantamine [periplasm]. beta-glucuronidase reaction product export Galantamine, periplasmatic, no gene assigned.
- Galantamine [extracellular space] ⇌ Galantamine [periplasm]. Galantamine diffusion extracellular to periplasm, no gene assigned.
- L-glutamate [extracellular space] ⇌ L-glutamate [periplasm]. L-glutamate diffusion extracellular to periplasm, no gene assigned.
- ATP [cytosol] + L-glutamate [periplasm] + H2O [cytosol] → ADP [cytosol] + L-glutamate [cytosol] + H+ [cytosol] + phosphate [cytosol]. L-glutamate transport via ABC system, periplasmatic (EC 3.6.3.21), no gene assigned.
- L-glutamate [periplasm] + H+ [periplasm] → L-glutamate [cytosol] + H+ [cytosol]. L-glutamate transport in via proton symport, periplasmatic, no gene assigned.
- L-glutamate [periplasm] + Sodium [periplasm] → L-glutamate [cytosol] + Sodium [cytosol]. Major Facilitator (Mfs) Tcdb:2.A.18.6.3, periplasmatic, no gene assigned.
- Glycyl-L-asparagine [extracellular space] ⇌ Glycyl-L-asparagine [periplasm]. Glycyl-L-asparagine diffusion extracellular to periplasm, no gene assigned.
- ATP [cytosol] + Glycyl-L-asparagine [periplasm] + H2O [cytosol] → ADP [cytosol] + Glycyl-L-asparagine [cytosol] + H+ [cytosol] + phosphate [cytosol]. Glycyl-L-asparagine transport via ABC system, periplasmatic, no gene assigned.